ST32125_grampos_2022gapclosed (jeremymchacon/comets_protocols): Galactose metabolism
Organism: an organism or community that the file does not name
4 reactions and 3 genes.
The model file names no subsystems; reactions are grouped by the subsystem or pathway that their identifiers have in BiGG, VMH, KEGG or MetaCyc, so a group may be only a fragment of its pathway.

reaction | equation | compartment | EC | gene rule | PMID
Galactose 1 phosphate uridylyltransferase | Alpha-D-Galactose 1-phosphate + H+ + UTP ⇌ Diphosphate + UDPgalactose | cytosol | 2.7.7.64 | ST2767727864 | -
Raffinose galactohydrolase | H2O + Raffinose → D-Galactose + Sucrose | cytosol | 3.2.1.22 | ST2767724216 | -
Beta-glucuronidase (tryptophanyl) | H2O + Tryptophanyl-beta-D-glucuronide → D-Glucuronate + H+ + L-Tryptophan | cytosol | - | ST2767723703 | -
Glucuronosyltransferase (tryptophanyl) | L-Tryptophan + UDP-D-glucuronate ⇌ UDP + Tryptophanyl-beta-D-glucuronide | cytosol | - | - | -